A KEGG organism pathway
Organism: Achromobacter xylosoxidans NCTC10807 (Prokaryotes > Bacteria > Betaproteobacteria > Achromobacter)
Derived from the reference map by orthology, which does not show that the pathway is active here.

[Interactions and regulation (reference wiring, genes placed by orthology)]
- ptsI activates ptsH by phosphorylation.
- ptsH activates chbC and manX by phosphorylation.
- manX is linked to D-Mannose 6-phosphate (relation type not given).
- chbC is linked to N,N'-Diacetylchitobiose 6'-phosphate/6-Phospho-beta-D-glucosyl-(1,4)-D-glucose (relation type not given).
- D-Mannose is linked to manX (relation type not given).
- Nitrogen is linked to ptsN (relation type not given).
- Cellobiose/Chitobiose is linked to chbC (relation type not given).

[Genes]
- ptsI (ERS451415_02072): Phosphoenolpyruvate-protein phosphotransferase [K08483; EC 2.7.3.9]
- ptsH (ERS451415_02071): Phosphocarrier protein HPr [K02784]
- chbC (ERS451415_05159): PTS system N%2CN'-diacetylchitobiose-specific EIIC component [K02761]
- manX (ERS451415_02070): EIIAB-Man [K02793; EC 2.7.1.191]
- ptsN (ERS451415_05895): Nitrogen regulatory protein [K02806; EC 2.7.1.-]

This pathway is Phosphotransferase system (PTS) - Achromobacter xylosoxidans NCTC10807.
KEGG pathway axx02060
Class: Environmental Information Processing > Membrane transport
